A KEGG organism pathway
Organism: Deinococcus taeanensis (Prokaryotes > Bacteria > Deinococcota > Deinococcus) (part 2 of 2)
Derived from the reference map by orthology, which does not show that the pathway is active here.

[Reaction sequence 12 (genes listed for only part of it)]
8. Coproporphyrinogen III => Protoporphyrinogen IX. Coproporphyrinogen III + 2 S-Adenosyl-L-methionine <=> Protoporphyrinogen IX + 2 CO2 + 2 L-Methionine + 2 5'-Deoxyadenosine (R06895, EC 1.3.98.3). Catalysed by oxygen-independent coproporphyrinogen III oxidase: LAJ19_20775.
9. Protoporphyrinogen IX => Protoporphyrin. Reaction R03222 or R09489 or R12605. No gene is listed for this step.
10. Protoporphyrin => Heme. Reaction R00310. No gene is listed for this step.

[Reaction sequence 13 (genes listed for only part of it)]
1. GTP => 2,5-Diamino-6-(5-phospho-D-ribosylamino)pyrimidin-4(3H)-one. Reaction R00425 (LAJ19_11125), as in step 1 of reaction sequence 10.
2. 2,5-Diamino-6-(5-phospho-D-ribosylamino)pyrimidin-4(3H)-one => Dihydroneopterin phosphate. Reaction R11072. No gene is listed for this step.
3. Dihydroneopterin phosphate => 7,8-Dihydroneopterin. Reaction R04621. No gene is listed for this step.
4. 7,8-Dihydroneopterin => 6-(Hydroxymethyl)-7,8-dihydropterin. 7,8-Dihydroneopterin <=> Glycolaldehyde + 6-(Hydroxymethyl)-7,8-dihydropterin (R03504, EC 4.1.2.25). Catalysed by 7,8-dihydroneopterin aldolase/epimerase/oxygenase: folB (LAJ19_01290).
5. 6-(Hydroxymethyl)-7,8-dihydropterin => 6-Hydroxymethyl-7,8-dihydropterin diphosphate. ATP + 6-(Hydroxymethyl)-7,8-dihydropterin <=> AMP + 6-Hydroxymethyl-7,8-dihydropterin diphosphate (R03503, EC 2.7.6.3). Catalysed by 2-amino-4-hydroxy-6-hydroxymethyldihydropteridine diphosphokinase: folK (LAJ19_01295).
6. From the product of step 4: 6-(Hydroxymethyl)-7,8-dihydropterin => Dihydropteroate. 6-(Hydroxymethyl)-7,8-dihydropterin + 4-Aminobenzoate <=> Dihydropteroate + H2O (R03066, EC 2.5.1.15). Catalysed by dihydropteroate synthase: folP (LAJ19_01285).
7. From the product of step 5: 6-Hydroxymethyl-7,8-dihydropterin diphosphate => Dihydropteroate. 6-Hydroxymethyl-7,8-dihydropterin diphosphate + 4-Aminobenzoate <=> Diphosphate + Dihydropteroate (R03067, EC 2.5.1.15). Catalysed by dihydropteroate synthase: folP.
8. Dihydropteroate => Dihydrofolate. ATP + Dihydropteroate + L-Glutamate <=> ADP + Orthophosphate + Dihydrofolate (R02237, EC 6.3.2.12, 6.3.2.17). Catalysed by dihydrofolate synthase / folylpolyglutamate synthase: LAJ19_00205, LAJ19_00980.
9. Dihydrofolate <=> Tetrahydrofolate. Tetrahydrofolate + NAD+ <=> Dihydrofolate + NADH + H+ (R00936, EC 1.5.1.3). Catalysed by dihydrofolate reductase: LAJ19_12995. Alternatively: Tetrahydrofolate + NADP+ <=> Dihydrofolate + NADPH + H+ (R00939, EC 1.5.1.3). Catalysed by dihydrofolate reductase: LAJ19_12995.

[Reaction sequence 14]
1. L-Glutamine => Carbamoyl phosphate. 2 ATP + L-Glutamine + HCO3- + H2O <=> 2 ADP + Orthophosphate + L-Glutamate + Carbamoyl phosphate (R00575, EC 6.3.5.5). Catalysed by carbamoyl-phosphate synthase large subunit: carB (LAJ19_12370); carbamoyl-phosphate synthase small subunit: carA (LAJ19_12295).
2. Carbamoyl phosphate => N-Carbamoyl-L-aspartate. Carbamoyl phosphate + L-Aspartate <=> Orthophosphate + N-Carbamoyl-L-aspartate (R01397, EC 2.1.3.2). Catalysed by aspartate carbamoyltransferase catalytic subunit: LAJ19_02085.
3. N-Carbamoyl-L-aspartate => (S)-Dihydroorotate. (S)-Dihydroorotate + H2O <=> N-Carbamoyl-L-aspartate (R01993, EC 3.5.2.3). Catalysed by dihydroorotase: LAJ19_02080.
4. (S)-Dihydroorotate => Orotate. (S)-Dihydroorotate + Quinone <=> Orotate + Hydroquinone (R01868, EC 1.3.5.2). Catalysed by dihydroorotate dehydrogenase: LAJ19_10880.
5. Orotate + 5-Phospho-alpha-D-ribose 1-diphosphate => Orotidine 5'-phosphate. Orotidine 5'-phosphate + Diphosphate <=> Orotate + 5-Phospho-alpha-D-ribose 1-diphosphate (R01870, EC 2.4.2.10). Catalysed by orotate phosphoribosyltransferase: pyrE (LAJ19_11805).
6. Orotidine 5'-phosphate => UMP. Orotidine 5'-phosphate <=> UMP + CO2 (R00965, EC 4.1.1.23). Catalysed by orotidine-5'-phosphate decarboxylase: pyrF (LAJ19_05625).

[Reaction sequence 15 (genes listed for only part of it)]
1. L-Tryptophan => L-Formylkynurenine. L-Tryptophan + Oxygen <=> L-Formylkynurenine (R00678, EC 1.13.11.11). Catalysed by tryptophan 2,3-dioxygenase: LAJ19_18995.
2. L-Formylkynurenine => L-Kynurenine. L-Formylkynurenine + H2O <=> Formate + L-Kynurenine (R01959, EC 3.5.1.9). Catalysed by arylformamidase: LAJ19_03715.
3. L-Kynurenine => 3-Hydroxy-L-kynurenine. Reaction R01960. No gene is listed for this step.
4. 3-Hydroxy-L-kynurenine => 3-Hydroxyanthranilate. 3-Hydroxy-L-kynurenine + H2O <=> 3-Hydroxyanthranilate + L-Alanine (R02668, EC 3.7.1.3). Catalysed by kynureninase: kynU (LAJ19_19000).
5. 3-Hydroxyanthranilate => 2-Amino-3-carboxymuconate semialdehyde. Reaction R02665. No gene is listed for this step.
6. 2-Amino-3-carboxymuconate semialdehyde => Quinolinate. Quinolinate + H2O <=> 2-Amino-3-carboxymuconate semialdehyde (R04293). Non-enzymatic.
7. Quinolinate => Nicotinate D-ribonucleotide. Nicotinate D-ribonucleotide + Diphosphate + CO2 <=> Quinolinate + 5-Phospho-alpha-D-ribose 1-diphosphate (R03348, EC 2.4.2.19). Catalysed by nicotinate-nucleotide pyrophosphorylase (carboxylating): nadC (LAJ19_06425).
8. Nicotinate D-ribonucleotide => Deamino-NAD+. Reaction R03005. No gene is listed for this step.
9. Deamino-NAD+ => NAD+. ATP + Deamino-NAD+ + Ammonia <=> AMP + Diphosphate + NAD+ (R00189, EC 6.3.1.5). Catalysed by NAD+ synthase: nadE (LAJ19_08145).

[Reaction sequence 16 (genes listed for only part of it)]
1. Sulfur-carrier protein => Adenylyl-[sulfur-carrier protein]. Reaction R07459. No gene is listed for this step.
2. Adenylyl-[sulfur-carrier protein] => Thiocarboxy-[sulfur-carrier protein]. Reaction R07461. No gene is listed for this step.
3. New starting compound: Glycine => Iminoglycine. Glycine + Oxygen <=> Iminoglycine + Hydrogen peroxide (R07463, EC 1.4.3.19). Catalysed by glycine oxidase: LAJ19_00130.
4. 1-Deoxy-D-xylulose 5-phosphate + Iminoglycine + Thiocarboxy-[sulfur-carrier protein] => 2-[(2R,5Z)-2-Carboxy-4-methylthiazol-5(2H)-ylidene]ethyl phosphate. 1-Deoxy-D-xylulose 5-phosphate + Iminoglycine + Thiocarboxy-[sulfur-carrier protein] <=> 2-[(2R,5Z)-2-Carboxy-4-methylthiazol-5(2H)-ylidene]ethyl phosphate + Sulfur-carrier protein + 2 H2O (R10247, EC 2.8.1.10). Catalysed by thiazole synthase: LAJ19_00125.
5. 2-[(2R,5Z)-2-Carboxy-4-methylthiazol-5(2H)-ylidene]ethyl phosphate => 2-(2-Carboxy-4-methylthiazol-5-yl)ethyl phosphate. Reaction R09977. No gene is listed for this step.
6. New starting compound: Aminoimidazole ribotide => 4-Amino-2-methyl-5-(phosphooxymethyl)pyrimidine. Aminoimidazole ribotide + S-Adenosyl-L-methionine <=> 4-Amino-2-methyl-5-(phosphooxymethyl)pyrimidine + 5'-Deoxyadenosine + L-Methionine + Formate + CO (R03472, EC 4.1.99.17). Catalysed by phosphomethylpyrimidine synthase: thiC (LAJ19_00110).
7. 4-Amino-2-methyl-5-(phosphooxymethyl)pyrimidine => 4-Amino-5-hydroxymethyl-2-methylpyrimidine diphosphate. ATP + 4-Amino-2-methyl-5-(phosphooxymethyl)pyrimidine <=> ADP + 4-Amino-5-hydroxymethyl-2-methylpyrimidine diphosphate (R04509, EC 2.7.4.7). Catalysed by hydroxymethylpyrimidine/phosphomethylpyrimidine kinase: thiD (LAJ19_00135).
8. 4-Amino-5-hydroxymethyl-2-methylpyrimidine diphosphate + 2-(2-Carboxy-4-methylthiazol-5-yl)ethyl phosphate => Thiamin monophosphate. 4-Amino-5-hydroxymethyl-2-methylpyrimidine diphosphate + 2-(2-Carboxy-4-methylthiazol-5-yl)ethyl phosphate <=> Thiamin monophosphate + Diphosphate + CO2 (R10712, EC 2.5.1.3). Catalysed by thiamine-phosphate pyrophosphorylase: thiE (LAJ19_00115).
9. Thiamin monophosphate => Thiamin diphosphate. Reaction R00617. No gene is listed for this step.

[Reaction sequence 17 (genes listed for only part of it)]
1. L-Aspartate => Iminoaspartate. L-Aspartate + Oxygen <=> Iminoaspartate + Hydrogen peroxide (R00481, EC 1.4.3.16). Catalysed by L-aspartate oxidase: nadB (LAJ19_06420).
2. Iminoaspartate => Quinolinate. Quinolinate + 2 H2O + Orthophosphate <=> Iminoaspartate + Glycerone phosphate (R04292, EC 2.5.1.72). Catalysed by quinolinate synthase: nadA (LAJ19_06430).
3. Quinolinate => Nicotinate D-ribonucleotide. Reaction R03348 (nadC), as in step 7 of reaction sequence 15.
4. Nicotinate D-ribonucleotide => Deamino-NAD+. Reaction R03005. No gene is listed for this step.
5. Deamino-NAD+ => NAD+. Reaction R00189 (nadE), as in step 9 of reaction sequence 15.

[Reaction sequence 18 (genes listed for only part of it)]
1. Tetrahydrofolate => 5,10-Methylenetetrahydrofolate. 5,10-Methylenetetrahydrofolate + Glycine + H2O <=> Tetrahydrofolate + L-Serine (R00945, EC 2.1.2.1). Catalysed by glycine hydroxymethyltransferase: LAJ19_01085.
2. 5,10-Methylenetetrahydrofolate <=> 5,10-Methenyltetrahydrofolate. 5,10-Methylenetetrahydrofolate + NADP+ <=> 5,10-Methenyltetrahydrofolate + NADPH (R01220, EC 1.5.1.5). Catalysed by methylenetetrahydrofolate dehydrogenase (NADP+) / methenyltetrahydrofolate cyclohydrolase: folD (LAJ19_05485), LAJ19_07880.
3. 5,10-Methenyltetrahydrofolate <=> 10-Formyltetrahydrofolate. 5,10-Methenyltetrahydrofolate + H2O <=> 10-Formyltetrahydrofolate + H+ (R01655, EC 3.5.4.9). Catalysed by methylenetetrahydrofolate dehydrogenase (NADP+) / methenyltetrahydrofolate cyclohydrolase: folD, LAJ19_07880.
4. 10-Formyltetrahydrofolate => Tetrahydrofolate. Reaction R00943. No gene is listed for this step.

[Further reactions]
- (1R,6R)-6-Hydroxy-2-succinylcyclohexa-2,4-diene-1-carboxylate => 2-Succinylbenzoate. 2-Succinylbenzoate + H2O <=> (1R,6R)-6-Hydroxy-2-succinylcyclohexa-2,4-diene-1-carboxylate (R04031, EC 4.2.1.113). Catalysed by o-succinylbenzoate synthase: menC (LAJ19_01265).
- 1,4-Dihydroxy-2-naphthoyl-CoA => 1,4-Dihydroxy-2-naphthoate. 1,4-Dihydroxy-2-naphthoyl-CoA + H2O <=> 1,4-Dihydroxy-2-naphthoate + CoA (R07262, EC 3.1.2.28). Catalysed by 1,4-dihydroxy-2-naphthoyl-CoA hydrolase: LAJ19_13195, LAJ19_14510.
- Precorrin 2 => Precorrin 3A. S-Adenosyl-L-methionine + Precorrin 2 <=> S-Adenosyl-L-homocysteine + Precorrin 3A + H+ (R03948, EC 2.1.1.130). Catalysed by precorrin-2/cobalt-factor-2 C20-methyltransferase: cobI.
- Precorrin 4 => Precorrin 5. S-Adenosyl-L-methionine + Precorrin 4 <=> S-Adenosyl-L-homocysteine + Precorrin 5 (R05181, EC 2.1.1.133). Catalysed by precorrin-4/cobalt-precorrin-4 C11-methyltransferase: cobM.
- Precorrin 8X <=> Hydrogenobyrinate (R05177, EC 5.4.99.61). Catalysed by precorrin-8X/cobalt-precorrin-8 methylmutase: LAJ19_14600.
- Hydrogenobyrinate => Hydrogenobyrinate a,c diamide. Hydrogenobyrinate + 2 L-Glutamine + 2 ATP + 2 H2O <=> Hydrogenobyrinate a,c diamide + 2 Orthophosphate + 2 L-Glutamate + 2 ADP (R05224, EC 6.3.5.9). Catalysed by cobyrinic acid a,c-diamide synthase: LAJ19_18970.
- Hydrogenobyrinate a,c diamide => Cob(II)yrinate a,c diamide. Hydrogenobyrinate a,c diamide + Cobalt ion + ATP + H2O <=> Cob(II)yrinate a,c diamide + Orthophosphate + ADP + H+ (R05227, EC 6.6.1.2). Catalysed by cobaltochelatase CobN: cobN (LAJ19_18960).
- Demethylmenaquinol => Menaquinol. Demethylmenaquinol + S-Adenosyl-L-methionine <=> Menaquinol + S-Adenosyl-L-homocysteine (R09736, EC 2.1.1.163). Catalysed by demethylmenaquinone methyltransferase / 2-methoxy-6-polyprenyl-1,4-benzoquinol methylase: ubiE (LAJ19_12120).
- 4-Hydroxybenzoate + all-trans-Polyprenyl diphosphate => 4-Hydroxy-3-polyprenylbenzoate. all-trans-Polyprenyl diphosphate + 4-Hydroxybenzoate <=> 4-Hydroxy-3-polyprenylbenzoate + Diphosphate (R05000, EC 2.5.1.39). Catalysed by 4-hydroxybenzoate polyprenyltransferase: ubiA (LAJ19_13590).
- 4-Hydroxy-3-polyprenylbenzoate => 2-Polyprenylphenol. 2-Polyprenylphenol + CO2 <=> 4-Hydroxy-3-polyprenylbenzoate (R04985, EC 4.1.1.98). Catalysed by 4-hydroxy-3-polyprenylbenzoate decarboxylase: LAJ19_13560; flavin prenyltransferase: LAJ19_12685.
- 2-Methoxy-6-all-trans-polyprenyl-1,4-benzoquinol => 5-Methoxy-2-methyl-3-(all-trans-polyprenyl)benzene-1,4-diol. S-Adenosyl-L-methionine + 2-Methoxy-6-all-trans-polyprenyl-1,4-benzoquinol <=> S-Adenosyl-L-homocysteine + 5-Methoxy-2-methyl-3-(all-trans-polyprenyl)benzene-1,4-diol (R09737, EC 2.1.1.201). Catalysed by demethylmenaquinone methyltransferase / 2-methoxy-6-polyprenyl-1,4-benzoquinol methylase: ubiE.
- D-Fructose 6-phosphate => D-Mannose 6-phosphate. D-Mannose 6-phosphate <=> D-Fructose 6-phosphate (R00772, EC 5.3.1.8). Catalysed by mannose-6-phosphate isomerase: LAJ19_16905, LAJ19_17785.
- UDP-glucose => UDP-glucuronate. UDP-glucose + H2O + 2 NAD+ <=> UDP-glucuronate + 2 NADH + 2 H+ (R00286, EC 1.1.1.22). Catalysed by UDPglucose 6-dehydrogenase: LAJ19_14230.
- L-Gulonate => L-Gulono-1,4-lactone. L-Gulono-1,4-lactone + H2O <=> L-Gulonate (R02933, EC 3.1.1.17). Catalysed by gluconolactonase: LAJ19_11410.
- Pyridoxine phosphate => Pyridoxal phosphate. Pyridoxine phosphate + Oxygen <=> Hydrogen peroxide + Pyridoxal phosphate (R00278, EC 1.4.3.5). Catalysed by pyridoxamine 5'-phosphate oxidase: pdxH (LAJ19_04730).
- Thiamine => Thiamin diphosphate. ATP + Thiamine <=> AMP + Thiamin diphosphate (R00619, EC 2.7.6.2). Catalysed by thiamine pyrophosphokinase: LAJ19_03505.
- (2R)-O-Phospho-3-sulfolactate => (2R)-3-Sulfolactate. (2R)-O-Phospho-3-sulfolactate + H2O <=> (2R)-3-Sulfolactate + Orthophosphate (R05789, EC 3.1.3.71). Catalysed by 2-phosphosulfolactate phosphatase: LAJ19_04210.
- 3-Aminopropanal => beta-Alanine. 3-Aminopropanal + NAD+ + H2O <=> beta-Alanine + NADH + H+ (R00904, EC 1.2.1.3). Catalysed by aldehyde dehydrogenase (NAD+): LAJ19_11300.
- Siroheme => 12,18-Didecarboxysiroheme. Siroheme <=> 12,18-Didecarboxysiroheme + 2 CO2 (R12000, EC 4.1.1.111). Catalysed by siroheme decarboxylase: LAJ19_13165.
- D-Ribose 5-phosphate + D-Glyceraldehyde 3-phosphate + L-Glutamine => Pyridoxal phosphate. D-Ribose 5-phosphate + D-Glyceraldehyde 3-phosphate + L-Glutamine <=> Pyridoxal phosphate + L-Glutamate + 3 H2O + Orthophosphate (R10089, EC 4.3.3.6). Catalysed by pyridoxal 5'-phosphate synthase pdxS subunit: pdxS (LAJ19_05100); pyridoxal 5'-phosphate synthase pdxT subunit: pdxT (LAJ19_05105).
- (R)-2-Hydroxybutane-1,2,4-tricarboxylate <=> Homoisocitrate (R09720, EC 4.2.1.114). Catalysed by methanogen homoaconitase large subunit: LAJ19_06390; methanogen homoaconitase small subunit: LAJ19_06385.
- (R)-(Homo)2-citrate <=> (-)-threo-Iso(homo)2-citrate (R10391, EC 4.2.1.114). Catalysed by methanogen homoaconitase large subunit: LAJ19_06390; methanogen homoaconitase small subunit: LAJ19_06385.
- (R)-(Homo)3-citrate <=> (-)-threo-Iso(homo)3-citrate (R10394, EC 4.2.1.114). Catalysed by methanogen homoaconitase large subunit: LAJ19_06390; methanogen homoaconitase small subunit: LAJ19_06385.
- Phylloquinone => Phylloquinol. Phylloquinone + NADH + H+ <=> Phylloquinol + NAD+ (R03816, EC 1.6.5.2). Catalysed by NAD(P)H dehydrogenase (quinone): LAJ19_06205.
- Heme => Heme O. Heme + H2O + trans,trans-Farnesyl diphosphate <=> Heme O + Diphosphate (R07411, EC 2.5.1.141). Catalysed by heme o synthase: LAJ19_00600.
- Heme O => Heme A. Heme O + H2O + 2 Acceptor <=> Heme A + 2 Reduced acceptor (R07412, EC 1.17.99.9). Catalysed by heme a synthase: LAJ19_00605.
- GTP => 7,8-Dihydroneopterin 3'-triphosphate. GTP + H2O <=> 7,8-Dihydroneopterin 3'-triphosphate + Formate (R00424, EC 3.5.4.16). Catalysed by GTP cyclohydrolase IA: folE (LAJ19_02055).
- 7,8-Dihydroneopterin 3'-triphosphate => 6-Pyruvoyltetrahydropterin. 7,8-Dihydroneopterin 3'-triphosphate <=> 6-Pyruvoyltetrahydropterin + Triphosphate (R04286, EC 4.2.3.12). Catalysed by 6-pyruvoyltetrahydropterin/6-carboxytetrahydropterin synthase: LAJ19_12735, LAJ19_21340.
- 4-Methyl-5-(2-phosphooxyethyl)thiazole + 4-Amino-5-hydroxymethyl-2-methylpyrimidine diphosphate => Thiamin monophosphate. 4-Amino-5-hydroxymethyl-2-methylpyrimidine diphosphate + 4-Methyl-5-(2-phosphooxyethyl)thiazole <=> Diphosphate + Thiamin monophosphate (R03223, EC 2.5.1.3). Catalysed by thiamine-phosphate pyrophosphorylase: thiE.
- Menaquinone => Menaquinol. Menaquinone + H+ + NADH <=> Menaquinol + NAD+ (R02964, EC 1.6.5.2). Catalysed by NAD(P)H dehydrogenase (quinone): LAJ19_06205.
- Dihydrofolate <=> Folate. Dihydrofolate + NAD+ <=> Folate + NADH + H+ (R02235, EC 1.5.1.3). Catalysed by dihydrofolate reductase: LAJ19_12995.
- Folate => Tetrahydrofolate. Tetrahydrofolate + 2 NAD+ <=> Folate + 2 NADH + 2 H+ (R00937, EC 1.5.1.3). Catalysed by dihydrofolate reductase: LAJ19_12995.
- Tetrahydrofolate <=> THF-L-glutamate. ATP + Tetrahydrofolate + L-Glutamate <=> ADP + Orthophosphate + THF-L-glutamate (R00942, EC 6.3.2.17). Catalysed by dihydrofolate synthase / folylpolyglutamate synthase: LAJ19_00205, LAJ19_00980.
- Folate => Tetrahydrofolate. Tetrahydrofolate + 2 NADP+ <=> Folate + 2 NADPH + 2 H+ (R00940, EC 1.5.1.3). Catalysed by dihydrofolate reductase: LAJ19_12995.
- Dihydrofolate <=> Folate. Dihydrofolate + NADP+ <=> Folate + NADPH + H+ (R02236, EC 1.5.1.3). Catalysed by dihydrofolate reductase: LAJ19_12995.
- 4-Amino-5-hydroxymethyl-2-methylpyrimidine => 4-Amino-2-methyl-5-(phosphooxymethyl)pyrimidine. ATP + 4-Amino-5-hydroxymethyl-2-methylpyrimidine <=> ADP + 4-Amino-2-methyl-5-(phosphooxymethyl)pyrimidine (R03471, EC 2.7.1.49). Catalysed by hydroxymethylpyrimidine/phosphomethylpyrimidine kinase: thiD.
- Enzyme N6-(dihydrolipoyl)lysine <=> Enzyme N6-(lipoyl)lysine. Enzyme N6-(dihydrolipoyl)lysine + NAD+ <=> Enzyme N6-(lipoyl)lysine + NADH + H+ (R07618, EC 1.8.1.4). Catalysed by dihydrolipoyl dehydrogenase: lpdA (LAJ19_00385), lpdA (LAJ19_12105).
- Pyridoxal <=> Pyridoxal phosphate. ATP + Pyridoxal <=> ADP + Pyridoxal phosphate (R00174, EC 2.7.1.35). Catalysed by pyridoxine kinase: pdxY (LAJ19_01200).
- L-Methionine => S-Adenosyl-L-methionine. Orthophosphate + Diphosphate + S-Adenosyl-L-methionine <=> ATP + L-Methionine + H2O (R00177, EC 2.5.1.6). Catalysed by S-adenosylmethionine synthetase: metK (LAJ19_13645).
- Nicotinate => Nicotinate D-ribonucleotide. Nicotinate D-ribonucleotide + Diphosphate + ADP + Orthophosphate <=> Nicotinate + 5-Phospho-alpha-D-ribose 1-diphosphate + ATP + H2O + H+ (R01724, EC 6.3.4.21). Catalysed by nicotinate phosphoribosyltransferase: LAJ19_08135.
- Cob(I)alamin => Cobamide coenzyme. ATP + Cob(I)alamin <=> Triphosphate + Cobamide coenzyme (R01492, EC 2.5.1.17). Catalysed by cob(I)alamin adenosyltransferase: LAJ19_05650; cob(I)alamin adenosyltransferase: cobO.
- Pyridoxine <=> Pyridoxine phosphate. ATP + Pyridoxine <=> ADP + Pyridoxine phosphate (R01909, EC 2.7.1.35). Catalysed by pyridoxine kinase: pdxY.
- L-Cysteine => [Enzyme]-S-sulfanylcysteine. [Enzyme]-cysteine + L-Cysteine <=> [Enzyme]-S-sulfanylcysteine + L-Alanine (R07460, EC 2.8.1.7). Catalysed by cysteine desulfurase: LAJ19_04420.
- 7,8-Dihydrobiopterin => Tetrahydrobiopterin. Tetrahydrobiopterin + NADP+ <=> 7,8-Dihydrobiopterin + NADPH + H+ (R11765, EC 1.5.1.3). Catalysed by dihydrofolate reductase: LAJ19_12995.
- THF-polyglutamate <=> THF-polyglutamate. ATP + THF-polyglutamate(n) + L-Glutamate <=> ADP + Orthophosphate + THF-polyglutamate(n+1) (R04241, EC 6.3.2.17). Catalysed by dihydrofolate synthase / folylpolyglutamate synthase: LAJ19_00205, LAJ19_00980.

Name of this pathway: Biosynthesis of cofactors - Deinococcus taeanensis
KEGG pathway dtae01240

[Modules complete in this genome]
- Adenine ribonucleotide biosynthesis, IMP => ADP,ATP (M00049)
- Pyrimidine ribonucleotide biosynthesis, UMP => UDP/UTP,CDP/CTP (M00052)
- Pantothenate biosynthesis, valine/L-aspartate => pantothenate (M00119)
- Coenzyme A biosynthesis, pantothenate => CoA (M00120)
- Cobalamin biosynthesis, cobyrinate a,c-diamide => cobalamin (M00122)
- Lipoic acid biosynthesis, plants and bacteria, octanoyl-ACP => dihydrolipoyl-E2/H (M00881)
- Molybdenum cofactor biosynthesis, GTP => molybdenum cofactor (M00880)
- Pyridoxal phosphate biosynthesis, R5P + glyceraldehyde-3P + glutamine => pyridoxal-P (M00916)
- Menaquinone biosynthesis, futalosine pathway (M00930)
